sucrose degradation in Arabidopsis thaliana
Subsystem of Arnold2014_WT_Cntl_Loopless_Cyclic_D0 (HAHerrmann/FluxSamplingCol0Fum2), a genome-scale metabolic model of Arabidopsis thaliana. It holds 3 reactions and 10 genes.

1. Suc synthase, EC 2.4.1.13
   Sucrose + Uridine diphosphate -> Fructose + UDP-Glucose  (cytosol)
   Genes: 4*(SUS1 [AT5G20830] or SUS2 [AT5G49190] or SUS4 [AT3G43190]) Closed in the default model.

2. Fructokinase, EC 2.7.1.4
   ATP + Fructose -> H+, proton + Fructose 6-phosphate + ADP  (cytosol)
   Genes: FLN1 [AT3G54090] or HXK2 [AT2G19860] or AT2G31390 or AT3G59480 Closed in the default model.

3. Fructofuranosidase, EC 3.2.1.26
   Sucrose + H2O, water -> Glucose + Fructose  (cytosol)
   Genes: CINV1 [AT1G35580] or CINV2 [AT4G09510] Closed in the default model.

Genes: 4*, SUS1, SUS2, SUS4, CINV1, CINV2, FLN1, HXK2, AT2G31390, AT3G59480